Oxidative phosphorylation in Homo sapiens
Subsystem of blankName (saracardoso/Metabolic_Models), a genome-scale metabolic model of Homo sapiens. It holds 10 reactions and 100 genes.

1. MAR03975, EC 3.6.1.1
   H2O + PPi => H+ + 2 Pi  (endoplasmic reticulum)
   Genes: LHPP or PPA2 or PRUNE1 or PPA1
   Evidence: PMID 10542310, 16300924 Closed in the default model.

2. MAR03977, EC 3.6.1.1
   H2O + PPi => H+ + 2 Pi  (cytosol)
   Genes: LHPP or PPA2 or PRUNE1 or PPA1
   Evidence: PMID 10542310, 16300924 Closed in the default model.

3. MAR03979, EC 3.6.1.1
   H2O + PPi => H+ + 2 Pi  (peroxisome)
   Genes: LHPP or PPA2 or PRUNE1 or PPA1
   Evidence: PMID 10542310, 16300924 Closed in the default model.

4. MAR06911, EC 1.5.5.1
   FADH2 + ubiquinone => FAD + ubiquinol  (mitochondria)
   Genes: ETFB or ETFA or SDHC or ETFDH Closed in the default model.

5. MAR06912, EC 3.6.1.1
   H2O + PPi => H+ + 2 Pi  (mitochondria)
   Genes: LHPP or PPA2 or PRUNE1 or PPA1
   Evidence: PMID 10542310, 16300924

6. MAR06916, EC 3.6.1.3, 3.6.1.5, 3.6.3.1, 3.6.3.10, 3.6.3.14, 3.6.3.8, 3.6.3.9, 3.6.4.3, 3.6.4.4, 3.6.4.6, 3.6.4.12, 3.6.4.13
   ADP [mitochondria] + Pi [mitochondria] + 3 H+ [inner mitochondria] => ATP [mitochondria] + 2 H+ [mitochondria] + H2O [mitochondria]
   Genes: ATP5F1D and ATP5F1B and ATP5PB and ATP5F1E and ATP5MC2 and ATP5F1A and ATP5MC3 and ATP5PF and ATP5MJ and ATP5MC1 and ATP5F1C and ATP5MG and ATP5PD and ATP5ME and ATP5MK and MT-ATP6 and MT-ATP8 and ATP5MF and ATP5PO
   Evidence: PMID 2687158

7. MAR06921, EC 1.6.5.3
   5 H+ [mitochondria] + NADH [mitochondria] + ubiquinone [mitochondria] => NAD+ [mitochondria] + ubiquinol [mitochondria] + 4 H+ [inner mitochondria]
   Genes: NDUFAB1 and NDUFS1 and NDUFB4 and NDUFB2 and NDUFB7 and NDUFC1 and NDUFS8 and NDUFS7 and NDUFB3 and NDUFA8 and NDUFA1 and NDUFA5 and NDUFA10 and NDUFA2 and NDUFB5 and NDUFA9 and NDUFB10 and NDUFS6 and NDUFB11 and NDUFB9 and NDUFC2 and NDUFS2 and NDUFV3 and NDUFS4 and NDUFB6 and NDUFB8 and NDUFV1 and NDUFS5 and NDUFA3 and NDUFA11 and NDUFV2 and NDUFB1 and NDUFA12 and NDUFA6 and NDUFA13 and COXFA4 and MT-ND6 and MT-ND2 and MT-ND5 and MT-ND3 and MT-ND4 and MT-ND1 and MT-ND4L and NDUFS3
   Evidence: PMID 8443209

8. MAR06914, EC 1.9.3.1
   4 ferrocytochrome C [mitochondria] + 8 H+ [mitochondria] + O2 [mitochondria] => 4 ferricytochrome C [mitochondria] + 2 H2O [mitochondria] + 4 H+ [inner mitochondria]
   Genes: COX6A1 and COX7A2 and COX6B1 and COX7C and COX4I2 and COX4I1 and COX7B and COX5B and COX6A2 and COX6B2 and COX7A1 and COX6C and COX7B2 and COX8A and COX5A and COX8C and MT-CO2 and MT-CO1 and MT-CO3
   Evidence: PMID 3030416 Closed in the default model.

9. MAR06918, EC 1.10.2.2
   2 ferricytochrome C [mitochondria] + 2 H+ [mitochondria] + ubiquinol [mitochondria] => 2 ferrocytochrome C [mitochondria] + ubiquinone [mitochondria] + 4 H+ [inner mitochondria]
   Genes: UQCRC1 and UQCR11 and UQCRC2 and UQCRB and UQCRQ and UQCRFS1 and UQCRH and CYC1 and UQCR10 and MT-CYB
   Evidence: PMID 459885

10. CYOOm3i
   4 ferrocytochrome C [mitochondria] + 7.92 H+ [mitochondria] + O2 [mitochondria] => 4 ferricytochrome C [mitochondria] + 1.96 H2O [mitochondria] + 0.02 O2- [mitochondria] + 4 H+ [inner mitochondria]
   Genes: COX6A1 and COX7A2 and COX6B1 and COX7C and COX4I2 and COX4I1 and COX7B and COX5B and COX6A2 and COX6B2 and COX7A1 and COX6C and COX7B2 and COX8A and COX5A and COX8C and MT-CO2 and MT-CO1 and MT-CO3